One subsystem of AGORA 1.03 Anaerobaculum hydrogeniformans OS1, ATCC BAA-1850, a genome-scale metabolic model of Anaerobaculum hydrogeniformans OS1, ATCC BAA-1850: 16 reactions and 18 genes.

reaction | equation | compartment | EC | gene rule | PMID
ATP phosphoribosyltransferase | ATP + 5-Phospho-alpha-D-ribose 1-diphosphate -> Diphosphate + 1-(5-Phosphoribosyl)-ATP | cytosol | 2.4.2.17 | 592015.5.peg.2334 | -
phosphoribosyl-ATP pyrophosphatase | H2O + 1-(5-Phosphoribosyl)-ATP -> H+ + Diphosphate + 1-(5-Phosphoribosyl)-AMP | cytosol | 3.6.1.31 | (592015.5.peg.112 and 592015.5.peg.2343 and 592015.5.peg.2351) or (592015.5.peg.112 and 592015.5.peg.2343 and 592015.5.peg.2351) | -
phosphoribosyl-AMP cyclohydrolase | H2O + 1-(5-Phosphoribosyl)-AMP -> 1-(5-Phosphoribosyl)-5-[(5-phosphoribosylamino)methylideneamino]imidazole-4-carboxamide | cytosol | 3.5.4.19 | (592015.5.peg.112 and 592015.5.peg.2343 and 592015.5.peg.2351) or (592015.5.peg.112 and 592015.5.peg.2343 and 592015.5.peg.2351) | -
1-(5-phosphoribosyl)-5-[(5-phosphoribosylamino)methylideneamino)imidazole-4-carboxamide isomerase | 1-(5-Phosphoribosyl)-5-[(5-phosphoribosylamino)methylideneamino]imidazole-4-carboxamide <-> 5-[(5-phospho-1-deoxyribulos-1-ylamino)methylideneamino]-1-(5-phosphoribosyl)imidazole-4-carboxamide | cytosol | 5.3.1.16 | 592015.5.peg.2326 or 592015.5.peg.981 | -
Imidazole-glycerol-3-phosphate synthase | L-glutamine + 5-[(5-phospho-1-deoxyribulos-1-ylamino)methylideneamino]-1-(5-phosphoribosyl)imidazole-4-carboxamide -> 5-Amino-1-(5-Phospho-D-ribosyl)imidazole-4-carboxamide + D-erythro-1-(Imidazol-4-yl)glycerol 3-phosphate + L-glutamate(1-) + H+ | cytosol | 2.4.2.-, 4.1.3.-, 4.3.2. | 592015.5.peg.1580 or 592015.5.peg.2325 or 592015.5.peg.980 | -
imidazoleglycerol-phosphate dehydratase | D-erythro-1-(Imidazol-4-yl)glycerol 3-phosphate -> H2O + 3-(Imidazol-4-yl)-2-oxopropyl phosphate | cytosol | 4.2.1.19 | 592015.5.peg.2354 and 592015.5.peg.2355 | -
Histidinol-phosphate aminotransferase (EC 2.6.1.9) | 2-Oxoglutarate + L-Histidinol phosphate <-> L-glutamate(1-) + 3-(Imidazol-4-yl)-2-oxopropyl phosphate | cytosol | 2.6.1.9 | 592015.5.peg.594 | -
histidinol-phosphatase | H2O + L-Histidinol phosphate -> L-Histidinol + phosphate | cytosol | 3.1.3.15 | - | -
histidinol dehydrogenase | H2O + L-Histidinol + 2 NAD+ -> 3 H+ + L-histidine + 2 NADH | cytosol | 1.1.1.23 | 592015.5.peg.1598 | -
Histidase | L-histidine -> Ammonium + Urocanate | cytosol | - | 592015.5.peg.841 | -
Urocanase | H2O + Urocanate -> 4-Imidazolone-5-propanoate | cytosol | 4.2.1.49 | 592015.5.peg.1804 | -
Imidazolonepropionase | 4-Imidazolone-5-propanoate + H2O -> N-Formimidoyl-L-glutamate + H+ | cytosol | 3.5.2, 3.5.2.7 | 592015.5.peg.839 | -
formimidoylglutamase | N-Formimidoyl-L-glutamate + H2O + H+ -> Formamide + L-glutamate(1-) | cytosol | 3.5.3.8 | - | -
L-histidinol:NAD+ oxidoreductase | L-Histidinol + NAD+ <-> H+ + L-Histidinal + NADH | cytosol | - | 592015.5.peg.1598 | -
L-histidinal:NAD+ oxidoreductase | H2O + L-Histidinal + NAD+ -> 2 H+ + L-histidine + NADH | cytosol | - | 592015.5.peg.1598 | -
iad[c] amidohydrolase | H2O + Indole-3-acetamide -> indole-3-acetate + Ammonium | cytosol | - | 592015.5.peg.1763 or 592015.5.peg.88 | -

Subsystem: Histidine metabolism